One subsystem of p-thermo_repair (HaijiaoShi/BIM), a genome-scale metabolic model of an organism or community that the file does not name: 18 reactions and 11 genes.

1. GTP 7,8-8,9-dihydrolase, EC 3.5.4.16
   GTP + H2O -> 2-Amino-4-hydroxy-6-(erythro-1,2,3-trihydroxypropyl)dihydropteridine + Formate + 2 H+  (cytosol)
   Genes: RTMO04290

2. 2-Amino-4-hydroxy-6-(erythro-1,2,3-trihydroxypropyl) dihydropteridine triphosphate phosphohydrolase (alkaline optimum), EC 3.1.3.1
   2-Amino-4-hydroxy-6-(erythro-1,2,3-trihydroxypropyl)dihydropteridine + 3 H2O -> 2-Amino-4-hydroxy-6-(D-erythro-1,2,3-trihydroxypropyl)-7,8- + 2 H+ + 3 Orthophosphate  (cytosol)
   Genes: RTMO01667

3. 2-amino-4-hydroxy-6-(D-erythro-1,2,3-trihydroxypropyl)-7,8-dihydropteridine glycolaldehyde-lyase, EC 4.1.2.25
   2-Amino-4-hydroxy-6-(D-erythro-1,2,3-trihydroxypropyl)-7,8- <-> 2-Amino-4-hydroxy-6-hydroxymethyl-7,8-dihydropteridine + Glycolaldehyde  (cytosol)
   Genes: RTMO02972

4. 2-amino-4-hydroxy-6-hydroxymethyl-7,8-dihydropteridine:4-aminobenzoate 2-amino-4-hydroxydihydropteridine-6-methenyltransferase, EC 2.5.1.15
   4-Aminobenzoate + 2-Amino-4-hydroxy-6-hydroxymethyl-7,8-dihydropteridine -> Dihydropteroate + H2O  (cytosol)
   Genes: RTMO02971

5. 7,8-dihydropteroate:L-glutamate ligase (ADP-forming), EC 6.3.2.12, 6.3.2.17
   ATP + Dihydropteroate + L-Glutamate -> ADP + Dihydrofolate + H+ + Orthophosphate  (cytosol)
   Genes: RTMO02376

6. 5,6,7,8-tetrahydrofolate:NADP+ oxidoreductase, EC 1.5.1.3
   Dihydrofolate + H+ + NADPH -> NADP+ + Tetrahydrofolate  (cytosol)
   Genes: RTMO02100

7. dihydrofolate:NADP+ oxidoreductase, EC 1.5.1.3
   Dihydrofolate + NADP+ <-> Folate + H+ + NADPH  (cytosol)
   Genes: RTMO02100

8. 5,6,7,8-tetrahydrofolate:NADP+ oxidoreductase, EC 1.5.1.3
   Folate + 2 H+ + 2 NADPH -> 2 NADP+ + Tetrahydrofolate  (cytosol)
   Genes: RTMO02100

9. ATP:2-amino-4-hydroxy-6-hydroxymethyl-7,8-dihydropteridine 6-pyrophosphotransferase, EC 2.7.6.3
   2-Amino-4-hydroxy-6-hydroxymethyl-7,8-dihydropteridine + ATP -> 2-Amino-7,8-dihydro-4-hydroxy-6-(diphosphooxymethyl)pteridine + AMP  (cytosol)
   Genes: RTMO02973

10. 2-amino-4-hydroxy-6-hydroxymethyl-7,8-dihydropteridine-diphosphate:4-aminobenzoate 2-amino-4-hydroxydihydropteridine-6-methenyltransferase, EC 2.5.1.15
   4-Aminobenzoate + 2-Amino-7,8-dihydro-4-hydroxy-6-(diphosphooxymethyl)pteridine -> Dihydropteroate + H+ + Pyrophosphate  (cytosol)
   Genes: RTMO02971

11. 2-amino-4-hydroxy-6-(erythro-1,2,3-trihydroxypropyl) dihydropteridine triphosphate hydrolase, EC 3.5.4.16
   2-Amino-4-hydroxy-6-(erythro-1,2,3-trihydroxypropyl)dihydropteridine + H2O + 4 H+ <-> 2,5-Diamino-6-(5'-triphosphoryl-3',4'-trihydroxy-2'-oxopentyl)-amino-4-oxopyrimidine  (cytosol)
   Genes: RTMO04290

12. GTP 7,8-8,9-dihydrolase (diphosphate-forming), EC 3.5.4.25
   GTP + 3 H2O -> 2,5-Diamino-6-(5'-phosphoribosylamino)-4-pyrimidineone + Formate + 2 H+ + Pyrophosphate  (cytosol)
   Genes: RTMO01075

13. GTP 8,9-hydrolase, EC 3.5.4.16
   GTP + H2O + 3 H+ -> Formamidopyrimidine nucleoside triphosphate  (cytosol)
   Genes: RTMO04290

14. formamidopyrimidine nucleoside triphosphate amidohydrolase, EC 3.5.4.16
   Formamidopyrimidine nucleoside triphosphate + H2O -> 2,5-Diaminopyrimidine nucleoside triphosphate + Formate + H+  (cytosol)
   Genes: RTMO04290

15. 2,5-diaminopyrimidine nucleoside triphosphate mutase, EC 3.5.4.16
   2,5-Diaminopyrimidine nucleoside triphosphate -> 2,5-Diamino-6-(5'-triphosphoryl-3',4'-trihydroxy-2'-oxopentyl)-amino-4-oxopyrimidine  (cytosol)
   Genes: RTMO04290

16. chorismate:L-glutamine aminotransferase, EC 2.6.1.85
   Chorismate + L-Glutamine -> 4-Amino-4-deoxychorismate + L-Glutamate  (cytosol)
   Genes: RTMO02969 or RTMO02968

17. 4-amino-4-deoxychorismate pyruvate-lyase, EC 4.1.3.38
   4-Amino-4-deoxychorismate -> 4-Aminobenzoate + H+ + Pyruvate  (cytosol)
   Genes: RTMO02970

18. 10-Formyltetrahydrofolate:L-glutamate ligase (ADP-forming), EC 6.3.2.12, 6.3.2.17
   10-Formyltetrahydrofolate + ATP + L-Glutamate -> ADP + 10-Formyltetrahydrofolyl + H+ + Orthophosphate  (cytosol)
   Genes: RTMO02376

Genes: RTMO04290, RTMO01075, RTMO02100, RTMO02376, RTMO02969, RTMO02968, RTMO02971, RTMO02973, RTMO02972, RTMO01667, RTMO02970

Subsystem: 00790 - Folate biosynthesis